test_dfba_model (Halo-GEM): L-histidine biosynthesis
Organism: an organism that the file does not name
5 reactions and 2 genes.

1. phosphoribosyl-ATP pyrophosphatase;phosphoribosyl-ATP pyrophosphohydrolase (No1) (HISTPRATPHYD-RXNNo1), EC 3.6.1.31
   H2O + 1-(5-Phosphoribosyl)-ATP + 1.73807e-05 prot_TD01GL001846 → 1-(5-phospho-beta-D-ribosyl)-AMP + Diphosphate + H+  (cytosol)
   Genes: TD01GL001846

2. phosphoribosyl-AMP cyclohydrolase (No1) (HISTCYCLOHYD-RXNNo1), EC 3.5.4.19
   H2O + 1-(5-phospho-beta-D-ribosyl)-AMP + 0.000353064 prot_TD01GL001846 → 1-(5-Phosphoribosyl)-5-[(5-phosphoribosylamino)methylideneamino]imidazole-4-carboxamide  (cytosol)
   Genes: TD01GL001846

3. histidinol dehydrogenase (HISTOLDEHYD-RXN)
   L-Histidinol + NAD+ → histidinal + NADH + H+  (cytosol)
   Genes: TD01GL002327

4. histidinol dehydrogenase (reversible) (HISTOLDEHYD-RXN_REV)
   histidinal + NADH + H+ → L-Histidinol + NAD+  (cytosol)
   Genes: TD01GL002327

5. histidinal dehydrogenase;histidinol dehydrogenase (HISTALDEHYD-RXN)
   H2O + histidinal + NAD+ → L-Histidine + NADH + 2 H+  (cytosol)
   Genes: TD01GL002327

Genes: TD01GL001846, TD01GL002327